modelSCE_SOD (edkerk/pcSecYeastSpecies): Reactions with no subsystem (part 11 of 128)
Organism: Saccharomyces cerevisiae S288C
21258 reactions and 874 genes.

- 3 H2O + YGL022W_G1M9 -> 3 D-glucose + YGL022W_M9 in the endoplasmic reticulum. YGL022W_ERNG_FLIII_NG_Rot2p_complex ER Glycan trimming III, no gene assigned.
- 3 H2O + YGL022W_M9 -> 3 D-mannose + YGL022W_M8 in the endoplasmic reticulum. YGL022W_ERNG_FLIV_NG_Mns1p_complex ER demanosylation I, no gene assigned.
- H2O + GTP + YGL022W_M8 -> H+ + phosphate + GDP + YGL022W_M8_COP_coated in the endoplasmic reticulum. YGL022W_M8_COPII_TransM_ERGL1B_sec_Sec12p_Sar1p_Sec23p_Sec24p_Bet1p_Bos1p_complex Pre budding complex forming for soluble proteins, no gene assigned.
- 18 H2O + 18 ATP + YGL022W_M9 -> 18 H+ + 18 phosphate + 18 ADP + YGL022W_M9_misf in the endoplasmic reticulum. YGL022W M9 ERAD misfold sec Kar2p complex, no gene assigned.
- YGL022W_M9_misf -> YGL022W_M9_misf_G1 in the endoplasmic reticulum. YGL022W M9 ERAD2B, no gene assigned.
- 3 H2O + YGL022W_M9_misf_G1 -> 3 D-mannose + YGL022W_M9_misf_G2 in the endoplasmic reticulum. YGL022W_M9_ER demanosylation_s_ERAD3A_sec_Mns1p_complex, no gene assigned.
- 3 H2O + YGL022W_M9_misf_G2 -> 3 D-mannose + YGL022W_M9_misf_G3 in the endoplasmic reticulum. YGL022W_M9_ERNG_FL_NG_Htm1p_Pdi1P complex ER demanosylation, no gene assigned.
- YGL022W_M9_misf_G3 -> YGL022W_M9_misf_G4 in the endoplasmic reticulum. YGL022W M9 GPImisfoldII, no gene assigned.
- YGL022W_M9_misf_G4 -> YGL022W_M9_misf_G5 in the endoplasmic reticulum. YGL022W M9 sec Cue1p Ubc6p Ubc7p Hrd1p Hrd3p Der1p complex, no gene assigned.
- YGL022W_M9_misf_G4 -> YGL022W_M9_misf_G5 in the endoplasmic reticulum. YGL022W M9 ERADM2 sec Cue1p Ubc6p Ubc7p Doa10p complex, no gene assigned.
- YGL022W_M9_misf -> YGL022W_M9_misf2 in the endoplasmic reticulum. YGL022W M9 cycle accumulation, no gene assigned.
- 180 H2O + 180 ATP + YGL022W_M9_misf2 -> 180 H+ + 180 phosphate + 180 ADP + YGL022W_M9_misfolding_acc in the endoplasmic reticulum. YGL022W M9 cycle accumulation sec acc kar2p complex, no gene assigned.
- 4 Glucose(3)Mannose(9)GlucoseNAc(2)-PP-dolichol + YGL027C -> 4 dolichyl phosphate + YGL027C_G3M9 in the endoplasmic reticulum. YGL027C_ERNG_NG_OSTC_complex ER N-glycosylation, no gene assigned.
- 4 H2O + YGL027C_G3M9 -> 4 D-glucose + YGL027C_G2M9 in the endoplasmic reticulum. YGL027C_ERNG_FLI_NG_Cwh41p_complex ER Glycan trimming I, no gene assigned.
- 4 H2O + YGL027C_G2M9 -> 4 D-glucose + YGL027C_G1M9 in the endoplasmic reticulum. YGL027C_ERNG_FLII_NG_Rot2p_complex ER Glycan trimming II, no gene assigned.
- 4 H2O + YGL027C_G1M9 -> 4 D-glucose + YGL027C_M9 in the endoplasmic reticulum. YGL027C_ERNG_FLIII_NG_Rot2p_complex ER Glycan trimming III, no gene assigned.
- 4 H2O + YGL027C_M9 -> 4 D-mannose + YGL027C_M8 in the endoplasmic reticulum. YGL027C_ERNG_FLIV_NG_Mns1p_complex ER demanosylation I, no gene assigned.
- H2O + GTP + YGL027C_M8 -> H+ + phosphate + GDP + YGL027C_M8_COP_coated in the endoplasmic reticulum. YGL027C_M8_COPII_TransM_ERGL1B_sec_Sec12p_Sar1p_Sec23p_Sec24p_Bet1p_Bos1p_complex Pre budding complex forming for soluble proteins, no gene assigned.
- 21 H2O + 21 ATP + YGL027C_M9 -> 21 H+ + 21 phosphate + 21 ADP + YGL027C_M9_misf in the endoplasmic reticulum. YGL027C M9 ERAD misfold sec Kar2p complex, no gene assigned.
- YGL027C_M9_misf -> YGL027C_M9_misf_G1 in the endoplasmic reticulum. YGL027C M9 ERAD2B, no gene assigned.
- 4 H2O + YGL027C_M9_misf_G1 -> 4 D-mannose + YGL027C_M9_misf_G2 in the endoplasmic reticulum. YGL027C_M9_ER demanosylation_s_ERAD3A_sec_Mns1p_complex, no gene assigned.
- 4 H2O + YGL027C_M9_misf_G2 -> 4 D-mannose + YGL027C_M9_misf_G3 in the endoplasmic reticulum. YGL027C_M9_ERNG_FL_NG_Htm1p_Pdi1P complex ER demanosylation, no gene assigned.
- YGL027C_M9_misf_G3 -> YGL027C_M9_misf_G4 in the endoplasmic reticulum. YGL027C M9 GPImisfoldII, no gene assigned.
- YGL027C_M9_misf_G4 -> YGL027C_M9_misf_G5 in the endoplasmic reticulum. YGL027C M9 sec Cue1p Ubc6p Ubc7p Hrd1p Hrd3p Der1p complex, no gene assigned.
- YGL027C_M9_misf_G4 -> YGL027C_M9_misf_G5 in the endoplasmic reticulum. YGL027C M9 ERADM2 sec Cue1p Ubc6p Ubc7p Doa10p complex, no gene assigned.
- YGL027C_M9_misf -> YGL027C_M9_misf2 in the endoplasmic reticulum. YGL027C M9 cycle accumulation, no gene assigned.
- 210 H2O + 210 ATP + YGL027C_M9_misf2 -> 210 H+ + 210 phosphate + 210 ADP + YGL027C_M9_misfolding_acc in the endoplasmic reticulum. YGL027C M9 cycle accumulation sec acc kar2p complex, no gene assigned.
- 4 Glucose(3)Mannose(9)GlucoseNAc(2)-PP-dolichol + YGL038C -> 4 dolichyl phosphate + YGL038C_G3M9 in the endoplasmic reticulum. YGL038C_ERNG_NG_OSTC_complex ER N-glycosylation, no gene assigned.
- 4 H2O + YGL038C_G3M9 -> 4 D-glucose + YGL038C_G2M9 in the endoplasmic reticulum. YGL038C_ERNG_FLI_NG_Cwh41p_complex ER Glycan trimming I, no gene assigned.
- 4 H2O + YGL038C_G2M9 -> 4 D-glucose + YGL038C_G1M9 in the endoplasmic reticulum. YGL038C_ERNG_FLII_NG_Rot2p_complex ER Glycan trimming II, no gene assigned.
- 4 H2O + YGL038C_G1M9 -> 4 D-glucose + YGL038C_M9 in the endoplasmic reticulum. YGL038C_ERNG_FLIII_NG_Rot2p_complex ER Glycan trimming III, no gene assigned.
- 4 H2O + YGL038C_M9 -> 4 D-mannose + YGL038C_M8 in the endoplasmic reticulum. YGL038C_ERNG_FLIV_NG_Mns1p_complex ER demanosylation I, no gene assigned.
- H2O + GTP + YGL038C_M8 -> H+ + phosphate + GDP + YGL038C_M8_COP_coated in the endoplasmic reticulum. YGL038C_M8_COPII_TransM_ERGL1B_sec_Sec12p_Sar1p_Sec23p_Sec24p_Bet1p_Bos1p_complex Pre budding complex forming for soluble proteins, no gene assigned.
- 12 H2O + 12 ATP + YGL038C_M9 -> 12 H+ + 12 phosphate + 12 ADP + YGL038C_M9_misf in the endoplasmic reticulum. YGL038C M9 ERAD misfold sec Kar2p complex, no gene assigned.
- YGL038C_M9_misf -> YGL038C_M9_misf_G1 in the endoplasmic reticulum. YGL038C M9 ERAD2B, no gene assigned.
- 4 H2O + YGL038C_M9_misf_G1 -> 4 D-mannose + YGL038C_M9_misf_G2 in the endoplasmic reticulum. YGL038C_M9_ER demanosylation_s_ERAD3A_sec_Mns1p_complex, no gene assigned.
- 4 H2O + YGL038C_M9_misf_G2 -> 4 D-mannose + YGL038C_M9_misf_G3 in the endoplasmic reticulum. YGL038C_M9_ERNG_FL_NG_Htm1p_Pdi1P complex ER demanosylation, no gene assigned.
- YGL038C_M9_misf_G3 -> YGL038C_M9_misf_G4 in the endoplasmic reticulum. YGL038C M9 GPImisfoldII, no gene assigned.
- YGL038C_M9_misf_G4 -> YGL038C_M9_misf_G5 in the endoplasmic reticulum. YGL038C M9 sec Cue1p Ubc6p Ubc7p Hrd1p Hrd3p Der1p complex, no gene assigned.
- YGL038C_M9_misf_G4 -> YGL038C_M9_misf_G5 in the endoplasmic reticulum. YGL038C M9 ERADM2 sec Cue1p Ubc6p Ubc7p Doa10p complex, no gene assigned.
- YGL038C_M9_misf -> YGL038C_M9_misf2 in the endoplasmic reticulum. YGL038C M9 cycle accumulation, no gene assigned.
- 120 H2O + 120 ATP + YGL038C_M9_misf2 -> 120 H+ + 120 phosphate + 120 ADP + YGL038C_M9_misfolding_acc in the endoplasmic reticulum. YGL038C M9 cycle accumulation sec acc kar2p complex, no gene assigned.
- 4 Glucose(3)Mannose(9)GlucoseNAc(2)-PP-dolichol + YGL065C -> 4 dolichyl phosphate + YGL065C_G3M9 in the endoplasmic reticulum. YGL065C_ERNG_NG_OSTC_complex ER N-glycosylation, no gene assigned.
- 4 H2O + YGL065C_G3M9 -> 4 D-glucose + YGL065C_G2M9 in the endoplasmic reticulum. YGL065C_ERNG_FLI_NG_Cwh41p_complex ER Glycan trimming I, no gene assigned.
- 4 H2O + YGL065C_G2M9 -> 4 D-glucose + YGL065C_G1M9 in the endoplasmic reticulum. YGL065C_ERNG_FLII_NG_Rot2p_complex ER Glycan trimming II, no gene assigned.
- 4 H2O + YGL065C_G1M9 -> 4 D-glucose + YGL065C_M9 in the endoplasmic reticulum. YGL065C_ERNG_FLIII_NG_Rot2p_complex ER Glycan trimming III, no gene assigned.
- 4 H2O + YGL065C_M9 -> 4 D-mannose + YGL065C_M8 in the endoplasmic reticulum. YGL065C_ERNG_FLIV_NG_Mns1p_complex ER demanosylation I, no gene assigned.
- H2O + GTP + YGL065C_M8 -> H+ + phosphate + GDP + YGL065C_M8_COP_coated in the endoplasmic reticulum. YGL065C_M8_COPII_TransM_ERGL1B_sec_Sec12p_Sar1p_Sec23p_Sec24p_Bet1p_Bos1p_complex Pre budding complex forming for soluble proteins, no gene assigned.
- 13 H2O + 13 ATP + YGL065C_M9 -> 13 H+ + 13 phosphate + 13 ADP + YGL065C_M9_misf in the endoplasmic reticulum. YGL065C M9 ERAD misfold sec Kar2p complex, no gene assigned.
- YGL065C_M9_misf -> YGL065C_M9_misf_G1 in the endoplasmic reticulum. YGL065C M9 ERAD2B, no gene assigned.
- 4 H2O + YGL065C_M9_misf_G1 -> 4 D-mannose + YGL065C_M9_misf_G2 in the endoplasmic reticulum. YGL065C_M9_ER demanosylation_s_ERAD3A_sec_Mns1p_complex, no gene assigned.
- 4 H2O + YGL065C_M9_misf_G2 -> 4 D-mannose + YGL065C_M9_misf_G3 in the endoplasmic reticulum. YGL065C_M9_ERNG_FL_NG_Htm1p_Pdi1P complex ER demanosylation, no gene assigned.
- YGL065C_M9_misf_G3 -> YGL065C_M9_misf_G4 in the endoplasmic reticulum. YGL065C M9 GPImisfoldII, no gene assigned.
- YGL065C_M9_misf_G4 -> YGL065C_M9_misf_G5 in the endoplasmic reticulum. YGL065C M9 sec Cue1p Ubc6p Ubc7p Hrd1p Hrd3p Der1p complex, no gene assigned.
- YGL065C_M9_misf_G4 -> YGL065C_M9_misf_G5 in the endoplasmic reticulum. YGL065C M9 ERADM2 sec Cue1p Ubc6p Ubc7p Doa10p complex, no gene assigned.
- YGL065C_M9_misf -> YGL065C_M9_misf2 in the endoplasmic reticulum. YGL065C M9 cycle accumulation, no gene assigned.
- 130 H2O + 130 ATP + YGL065C_M9_misf2 -> 130 H+ + 130 phosphate + 130 ADP + YGL065C_M9_misfolding_acc in the endoplasmic reticulum. YGL065C M9 cycle accumulation sec acc kar2p complex, no gene assigned.
- 4 Glucose(3)Mannose(9)GlucoseNAc(2)-PP-dolichol + YGL077C -> 4 dolichyl phosphate + YGL077C_G3M9 in the endoplasmic reticulum. YGL077C_ERNG_NG_OSTC_complex ER N-glycosylation, no gene assigned.
- 4 H2O + YGL077C_G3M9 -> 4 D-glucose + YGL077C_G2M9 in the endoplasmic reticulum. YGL077C_ERNG_FLI_NG_Cwh41p_complex ER Glycan trimming I, no gene assigned.
- 4 H2O + YGL077C_G2M9 -> 4 D-glucose + YGL077C_G1M9 in the endoplasmic reticulum. YGL077C_ERNG_FLII_NG_Rot2p_complex ER Glycan trimming II, no gene assigned.
- 4 H2O + YGL077C_G1M9 -> 4 D-glucose + YGL077C_M9 in the endoplasmic reticulum. YGL077C_ERNG_FLIII_NG_Rot2p_complex ER Glycan trimming III, no gene assigned.
- 4 H2O + YGL077C_M9 -> 4 D-mannose + YGL077C_M8 in the endoplasmic reticulum. YGL077C_ERNG_FLIV_NG_Mns1p_complex ER demanosylation I, no gene assigned.
- H2O + GTP + YGL077C_M8 -> H+ + phosphate + GDP + YGL077C_M8_COP_coated in the endoplasmic reticulum. YGL077C_M8_COPII_TransM_ERGL1B_sec_Sec12p_Sar1p_Sec23p_Sec24p_Bet1p_Bos1p_complex Pre budding complex forming for soluble proteins, no gene assigned.
- 14 H2O + 14 ATP + YGL077C_M9 -> 14 H+ + 14 phosphate + 14 ADP + YGL077C_M9_misf in the endoplasmic reticulum. YGL077C M9 ERAD misfold sec Kar2p complex, no gene assigned.
- YGL077C_M9_misf -> YGL077C_M9_misf_G1 in the endoplasmic reticulum. YGL077C M9 ERAD2B, no gene assigned.
- 4 H2O + YGL077C_M9_misf_G1 -> 4 D-mannose + YGL077C_M9_misf_G2 in the endoplasmic reticulum. YGL077C_M9_ER demanosylation_s_ERAD3A_sec_Mns1p_complex, no gene assigned.
- 4 H2O + YGL077C_M9_misf_G2 -> 4 D-mannose + YGL077C_M9_misf_G3 in the endoplasmic reticulum. YGL077C_M9_ERNG_FL_NG_Htm1p_Pdi1P complex ER demanosylation, no gene assigned.
- YGL077C_M9_misf_G3 -> YGL077C_M9_misf_G4 in the endoplasmic reticulum. YGL077C M9 GPImisfoldII, no gene assigned.
- YGL077C_M9_misf_G4 -> YGL077C_M9_misf_G5 in the endoplasmic reticulum. YGL077C_M9_Survaliancecplx formation of misfoled protein_Yos9p_Hrd3p_Hrd1p_Usa1p_Der1p, no gene assigned.
- YGL077C_M9_misf -> YGL077C_M9_misf2 in the endoplasmic reticulum. YGL077C M9 cycle accumulation, no gene assigned.
- 140 H2O + 140 ATP + YGL077C_M9_misf2 -> 140 H+ + 140 phosphate + 140 ADP + YGL077C_M9_misfolding_acc in the endoplasmic reticulum. YGL077C M9 cycle accumulation sec acc kar2p complex, no gene assigned.
- 4 Glucose(3)Mannose(9)GlucoseNAc(2)-PP-dolichol + YGL225W -> 4 dolichyl phosphate + YGL225W_G3M9 in the endoplasmic reticulum. YGL225W_ERNG_NG_OSTC_complex ER N-glycosylation, no gene assigned.
- 4 H2O + YGL225W_G3M9 -> 4 D-glucose + YGL225W_G2M9 in the endoplasmic reticulum. YGL225W_ERNG_FLI_NG_Cwh41p_complex ER Glycan trimming I, no gene assigned.
- 4 H2O + YGL225W_G2M9 -> 4 D-glucose + YGL225W_G1M9 in the endoplasmic reticulum. YGL225W_ERNG_FLII_NG_Rot2p_complex ER Glycan trimming II, no gene assigned.
- 4 H2O + YGL225W_G1M9 -> 4 D-glucose + YGL225W_M9 in the endoplasmic reticulum. YGL225W_ERNG_FLIII_NG_Rot2p_complex ER Glycan trimming III, no gene assigned.
- 4 H2O + YGL225W_M9 -> 4 D-mannose + YGL225W_M8 in the endoplasmic reticulum. YGL225W_ERNG_FLIV_NG_Mns1p_complex ER demanosylation I, no gene assigned.
- H2O + GTP + YGL225W_M8 -> H+ + phosphate + GDP + YGL225W_M8_COP_coated in the endoplasmic reticulum. YGL225W_M8_COPII_TransM_ERGL1B_sec_Sec12p_Sar1p_Sec23p_Sec24p_Bet1p_Bos1p_complex Pre budding complex forming for soluble proteins, no gene assigned.
- 8 H2O + 8 ATP + YGL225W_M9 -> 8 H+ + 8 phosphate + 8 ADP + YGL225W_M9_misf in the endoplasmic reticulum. YGL225W M9 ERAD misfold sec Kar2p complex, no gene assigned.
- YGL225W_M9_misf -> YGL225W_M9_misf_G1 in the endoplasmic reticulum. YGL225W M9 ERAD2B, no gene assigned.
- 4 H2O + YGL225W_M9_misf_G1 -> 4 D-mannose + YGL225W_M9_misf_G2 in the endoplasmic reticulum. YGL225W_M9_ER demanosylation_s_ERAD3A_sec_Mns1p_complex, no gene assigned.
- 4 H2O + YGL225W_M9_misf_G2 -> 4 D-mannose + YGL225W_M9_misf_G3 in the endoplasmic reticulum. YGL225W_M9_ERNG_FL_NG_Htm1p_Pdi1P complex ER demanosylation, no gene assigned.
- YGL225W_M9_misf_G3 -> YGL225W_M9_misf_G4 in the endoplasmic reticulum. YGL225W M9 GPImisfoldII, no gene assigned.
- YGL225W_M9_misf_G4 -> YGL225W_M9_misf_G5 in the endoplasmic reticulum. YGL225W_M9_Survaliancecplx formation of misfoled protein_Yos9p_Hrd3p_Hrd1p_Usa1p_Der1p, no gene assigned.
- YGL225W_M9_misf -> YGL225W_M9_misf2 in the endoplasmic reticulum. YGL225W M9 cycle accumulation, no gene assigned.
- 80 H2O + 80 ATP + YGL225W_M9_misf2 -> 80 H+ + 80 phosphate + 80 ADP + YGL225W_M9_misfolding_acc in the endoplasmic reticulum. YGL225W M9 cycle accumulation sec acc kar2p complex, no gene assigned.
- 6 Glucose(3)Mannose(9)GlucoseNAc(2)-PP-dolichol + YGR143W -> 6 dolichyl phosphate + YGR143W_G3M9 in the endoplasmic reticulum. YGR143W_ERNG_NG_OSTC_complex ER N-glycosylation, no gene assigned.
- 6 H2O + YGR143W_G3M9 -> 6 D-glucose + YGR143W_G2M9 in the endoplasmic reticulum. YGR143W_ERNG_FLI_NG_Cwh41p_complex ER Glycan trimming I, no gene assigned.
- 6 H2O + YGR143W_G2M9 -> 6 D-glucose + YGR143W_G1M9 in the endoplasmic reticulum. YGR143W_ERNG_FLII_NG_Rot2p_complex ER Glycan trimming II, no gene assigned.
- 6 H2O + YGR143W_G1M9 -> 6 D-glucose + YGR143W_M9 in the endoplasmic reticulum. YGR143W_ERNG_FLIII_NG_Rot2p_complex ER Glycan trimming III, no gene assigned.
- 6 H2O + YGR143W_M9 -> 6 D-mannose + YGR143W_M8 in the endoplasmic reticulum. YGR143W_ERNG_FLIV_NG_Mns1p_complex ER demanosylation I, no gene assigned.
- H2O + GTP + YGR143W_M8 -> H+ + phosphate + GDP + YGR143W_M8_COP_coated in the endoplasmic reticulum. YGR143W_M8_COPII_TransM_ERGL1B_sec_Sec12p_Sar1p_Sec23p_Sec24p_Bet1p_Bos1p_complex Pre budding complex forming for soluble proteins, no gene assigned.
- 19 H2O + 19 ATP + YGR143W_M9 -> 19 H+ + 19 phosphate + 19 ADP + YGR143W_M9_misf in the endoplasmic reticulum. YGR143W M9 ERAD misfold sec Kar2p complex, no gene assigned.
- YGR143W_M9_misf -> YGR143W_M9_misf_G1 in the endoplasmic reticulum. YGR143W M9 ERAD2B, no gene assigned.
- 6 H2O + YGR143W_M9_misf_G1 -> 6 D-mannose + YGR143W_M9_misf_G2 in the endoplasmic reticulum. YGR143W_M9_ER demanosylation_s_ERAD3A_sec_Mns1p_complex, no gene assigned.
- 6 H2O + YGR143W_M9_misf_G2 -> 6 D-mannose + YGR143W_M9_misf_G3 in the endoplasmic reticulum. YGR143W_M9_ERNG_FL_NG_Htm1p_Pdi1P complex ER demanosylation, no gene assigned.
- YGR143W_M9_misf_G3 -> YGR143W_M9_misf_G4 in the endoplasmic reticulum. YGR143W M9 GPImisfoldII, no gene assigned.
- YGR143W_M9_misf_G4 -> YGR143W_M9_misf_G5 in the endoplasmic reticulum. YGR143W_M9_Survaliancecplx formation of misfoled protein_Yos9p_Hrd3p_Hrd1p_Usa1p_Der1p, no gene assigned.
- YGR143W_M9_misf -> YGR143W_M9_misf2 in the endoplasmic reticulum. YGR143W M9 cycle accumulation, no gene assigned.
- 190 H2O + 190 ATP + YGR143W_M9_misf2 -> 190 H+ + 190 phosphate + 190 ADP + YGR143W_M9_misfolding_acc in the endoplasmic reticulum. YGR143W M9 cycle accumulation sec acc kar2p complex, no gene assigned.
- 3 Glucose(3)Mannose(9)GlucoseNAc(2)-PP-dolichol + YGR227W -> 3 dolichyl phosphate + YGR227W_G3M9 in the endoplasmic reticulum. YGR227W_ERNG_NG_OSTC_complex ER N-glycosylation, no gene assigned.
- 3 H2O + YGR227W_G3M9 -> 3 D-glucose + YGR227W_G2M9 in the endoplasmic reticulum. YGR227W_ERNG_FLI_NG_Cwh41p_complex ER Glycan trimming I, no gene assigned.
- 3 H2O + YGR227W_G2M9 -> 3 D-glucose + YGR227W_G1M9 in the endoplasmic reticulum. YGR227W_ERNG_FLII_NG_Rot2p_complex ER Glycan trimming II, no gene assigned.
- 3 H2O + YGR227W_G1M9 -> 3 D-glucose + YGR227W_M9 in the endoplasmic reticulum. YGR227W_ERNG_FLIII_NG_Rot2p_complex ER Glycan trimming III, no gene assigned.
- 3 H2O + YGR227W_M9 -> 3 D-mannose + YGR227W_M8 in the endoplasmic reticulum. YGR227W_ERNG_FLIV_NG_Mns1p_complex ER demanosylation I, no gene assigned.
- H2O + GTP + YGR227W_M8 -> H+ + phosphate + GDP + YGR227W_M8_COP_coated in the endoplasmic reticulum. YGR227W_M8_COPII_TransM_ERGL1B_sec_Sec12p_Sar1p_Sec23p_Sec24p_Bet1p_Bos1p_complex Pre budding complex forming for soluble proteins, no gene assigned.
- 13 H2O + 13 ATP + YGR227W_M9 -> 13 H+ + 13 phosphate + 13 ADP + YGR227W_M9_misf in the endoplasmic reticulum. YGR227W M9 ERAD misfold sec Kar2p complex, no gene assigned.
- YGR227W_M9_misf -> YGR227W_M9_misf_G1 in the endoplasmic reticulum. YGR227W M9 ERAD2B, no gene assigned.
- 3 H2O + YGR227W_M9_misf_G1 -> 3 D-mannose + YGR227W_M9_misf_G2 in the endoplasmic reticulum. YGR227W_M9_ER demanosylation_s_ERAD3A_sec_Mns1p_complex, no gene assigned.
- 3 H2O + YGR227W_M9_misf_G2 -> 3 D-mannose + YGR227W_M9_misf_G3 in the endoplasmic reticulum. YGR227W_M9_ERNG_FL_NG_Htm1p_Pdi1P complex ER demanosylation, no gene assigned.
- YGR227W_M9_misf_G3 -> YGR227W_M9_misf_G4 in the endoplasmic reticulum. YGR227W M9 GPImisfoldII, no gene assigned.
- YGR227W_M9_misf_G4 -> YGR227W_M9_misf_G5 in the endoplasmic reticulum. YGR227W M9 sec Cue1p Ubc6p Ubc7p Hrd1p Hrd3p Der1p complex, no gene assigned.
- YGR227W_M9_misf_G4 -> YGR227W_M9_misf_G5 in the endoplasmic reticulum. YGR227W M9 ERADM2 sec Cue1p Ubc6p Ubc7p Doa10p complex, no gene assigned.
- YGR227W_M9_misf -> YGR227W_M9_misf2 in the endoplasmic reticulum. YGR227W M9 cycle accumulation, no gene assigned.
- 130 H2O + 130 ATP + YGR227W_M9_misf2 -> 130 H+ + 130 phosphate + 130 ADP + YGR227W_M9_misfolding_acc in the endoplasmic reticulum. YGR227W M9 cycle accumulation sec acc kar2p complex, no gene assigned.
- 2 Glucose(3)Mannose(9)GlucoseNAc(2)-PP-dolichol + YGR282C -> 2 dolichyl phosphate + YGR282C_G3M9 in the endoplasmic reticulum. YGR282C_ERNG_NG_OSTC_complex ER N-glycosylation, no gene assigned.
- 2 H2O + YGR282C_G3M9 -> 2 D-glucose + YGR282C_G2M9 in the endoplasmic reticulum. YGR282C_ERNG_FLI_NG_Cwh41p_complex ER Glycan trimming I, no gene assigned.
- 2 H2O + YGR282C_G2M9 -> 2 D-glucose + YGR282C_G1M9 in the endoplasmic reticulum. YGR282C_ERNG_FLII_NG_Rot2p_complex ER Glycan trimming II, no gene assigned.
- 2 H2O + YGR282C_G1M9 -> 2 D-glucose + YGR282C_M9 in the endoplasmic reticulum. YGR282C_ERNG_FLIII_NG_Rot2p_complex ER Glycan trimming III, no gene assigned.
- 2 H2O + YGR282C_M9 -> 2 D-mannose + YGR282C_M8 in the endoplasmic reticulum. YGR282C_ERNG_FLIV_NG_Mns1p_complex ER demanosylation I, no gene assigned.
- H2O + GTP + YGR282C_M8 -> H+ + phosphate + GDP + YGR282C_M8_COP_coated in the endoplasmic reticulum. YGR282C_M8_s_COPII_normal_ERGL1A_sec_Sec12p_Sar1p_Sec23p_Sec24p_Erv29p_Bet1p_Bos1p_complex Pre budding complex forming for soluble proteins, no gene assigned.
- 8 H2O + 8 ATP + YGR282C_M9 -> 8 H+ + 8 phosphate + 8 ADP + YGR282C_M9_misf in the endoplasmic reticulum. YGR282C M9 ERAD misfold sec Kar2p complex, no gene assigned.
- YGR282C_M9_misf -> YGR282C_M9_misf_G1 in the endoplasmic reticulum. YGR282C M9 ERAD2B, no gene assigned.
- 2 H2O + YGR282C_M9_misf_G1 -> 2 D-mannose + YGR282C_M9_misf_G2 in the endoplasmic reticulum. YGR282C_M9_ER demanosylation_s_ERAD3A_sec_Mns1p_complex, no gene assigned.
- 2 H2O + YGR282C_M9_misf_G2 -> 2 D-mannose + YGR282C_M9_misf_G3 in the endoplasmic reticulum. YGR282C_M9_ERNG_FL_NG_Htm1p_Pdi1P complex ER demanosylation, no gene assigned.
- YGR282C_M9_misf_G3 -> YGR282C_M9_misf_G4 in the endoplasmic reticulum. YGR282C M9 GPImisfoldII, no gene assigned.
- YGR282C_M9_misf_G4 -> YGR282C_M9_misf_G5 in the endoplasmic reticulum. YGR282C_M9_Survaliancecplx formation of misfoled protein_Yos9p_Hrd3p_Hrd1p_Usa1p_Der1p, no gene assigned.
- YGR282C_M9_misf -> YGR282C_M9_misf2 in the endoplasmic reticulum. YGR282C M9 cycle accumulation, no gene assigned.
- 80 H2O + 80 ATP + YGR282C_M9_misf2 -> 80 H+ + 80 phosphate + 80 ADP + YGR282C_M9_misfolding_acc in the endoplasmic reticulum. YGR282C M9 cycle accumulation sec acc kar2p complex, no gene assigned.
- Glucose(3)Mannose(9)GlucoseNAc(2)-PP-dolichol + YGR289C -> dolichyl phosphate + YGR289C_G3M9 in the endoplasmic reticulum. YGR289C_ERNG_NG_OSTC_complex ER N-glycosylation, no gene assigned.
- H2O + YGR289C_G3M9 -> D-glucose + YGR289C_G2M9 in the endoplasmic reticulum. YGR289C_ERNG_FLI_NG_Cwh41p_complex ER Glycan trimming I, no gene assigned.
- H2O + YGR289C_G2M9 -> D-glucose + YGR289C_G1M9 in the endoplasmic reticulum. YGR289C_ERNG_FLII_NG_Rot2p_complex ER Glycan trimming II, no gene assigned.
- H2O + YGR289C_G1M9 -> D-glucose + YGR289C_M9 in the endoplasmic reticulum. YGR289C_ERNG_FLIII_NG_Rot2p_complex ER Glycan trimming III, no gene assigned.
- H2O + YGR289C_M9 -> D-mannose + YGR289C_M8 in the endoplasmic reticulum. YGR289C_ERNG_FLIV_NG_Mns1p_complex ER demanosylation I, no gene assigned.
- H2O + GTP + YGR289C_M8 -> H+ + phosphate + GDP + YGR289C_M8_COP_coated in the endoplasmic reticulum. YGR289C_M8_COPII_TransM_ERGL1B_sec_Sec12p_Sar1p_Sec23p_Sec24p_Bet1p_Bos1p_complex Pre budding complex forming for soluble proteins, no gene assigned.
- 15 H2O + 15 ATP + YGR289C_M9 -> 15 H+ + 15 phosphate + 15 ADP + YGR289C_M9_misf in the endoplasmic reticulum. YGR289C M9 ERAD misfold sec Kar2p complex, no gene assigned.
- YGR289C_M9_misf -> YGR289C_M9_misf_G1 in the endoplasmic reticulum. YGR289C M9 ERAD2B, no gene assigned.
- H2O + YGR289C_M9_misf_G1 -> D-mannose + YGR289C_M9_misf_G2 in the endoplasmic reticulum. YGR289C_M9_ER demanosylation_s_ERAD3A_sec_Mns1p_complex, no gene assigned.
- H2O + YGR289C_M9_misf_G2 -> D-mannose + YGR289C_M9_misf_G3 in the endoplasmic reticulum. YGR289C_M9_ERNG_FL_NG_Htm1p_Pdi1P complex ER demanosylation, no gene assigned.
- YGR289C_M9_misf_G3 -> YGR289C_M9_misf_G4 in the endoplasmic reticulum. YGR289C M9 GPImisfoldII, no gene assigned.
- YGR289C_M9_misf_G4 -> YGR289C_M9_misf_G5 in the endoplasmic reticulum. YGR289C_M9_Survaliancecplx formation of misfoled protein_Yos9p_Hrd3p_Hrd1p_Usa1p_Der1p, no gene assigned.
- YGR289C_M9_misf -> YGR289C_M9_misf2 in the endoplasmic reticulum. YGR289C M9 cycle accumulation, no gene assigned.
- 150 H2O + 150 ATP + YGR289C_M9_misf2 -> 150 H+ + 150 phosphate + 150 ADP + YGR289C_M9_misfolding_acc in the endoplasmic reticulum. YGR289C M9 cycle accumulation sec acc kar2p complex, no gene assigned.
- Glucose(3)Mannose(9)GlucoseNAc(2)-PP-dolichol + YHL003C -> dolichyl phosphate + YHL003C_G3M9 in the endoplasmic reticulum. YHL003C_ERNG_NG_OSTC_complex ER N-glycosylation, no gene assigned.
- H2O + YHL003C_G3M9 -> D-glucose + YHL003C_G2M9 in the endoplasmic reticulum. YHL003C_ERNG_FLI_NG_Cwh41p_complex ER Glycan trimming I, no gene assigned.
- H2O + YHL003C_G2M9 -> D-glucose + YHL003C_G1M9 in the endoplasmic reticulum. YHL003C_ERNG_FLII_NG_Rot2p_complex ER Glycan trimming II, no gene assigned.
- H2O + YHL003C_G1M9 -> D-glucose + YHL003C_M9 in the endoplasmic reticulum. YHL003C_ERNG_FLIII_NG_Rot2p_complex ER Glycan trimming III, no gene assigned.
- H2O + YHL003C_M9 -> D-mannose + YHL003C_M8 in the endoplasmic reticulum. YHL003C_ERNG_FLIV_NG_Mns1p_complex ER demanosylation I, no gene assigned.
- H2O + GTP + YHL003C_M8 -> H+ + phosphate + GDP + YHL003C_M8_COP_coated in the endoplasmic reticulum. YHL003C_M8_COPII_TransM_ERGL1B_sec_Sec12p_Sar1p_Sec23p_Sec24p_Bet1p_Bos1p_complex Pre budding complex forming for soluble proteins, no gene assigned.
- 10 H2O + 10 ATP + YHL003C_M9 -> 10 H+ + 10 phosphate + 10 ADP + YHL003C_M9_misf in the endoplasmic reticulum. YHL003C M9 ERAD misfold sec Kar2p complex, no gene assigned.
- YHL003C_M9_misf -> YHL003C_M9_misf_G1 in the endoplasmic reticulum. YHL003C M9 ERAD2B, no gene assigned.
- H2O + YHL003C_M9_misf_G1 -> D-mannose + YHL003C_M9_misf_G2 in the endoplasmic reticulum. YHL003C_M9_ER demanosylation_s_ERAD3A_sec_Mns1p_complex, no gene assigned.
- H2O + YHL003C_M9_misf_G2 -> D-mannose + YHL003C_M9_misf_G3 in the endoplasmic reticulum. YHL003C_M9_ERNG_FL_NG_Htm1p_Pdi1P complex ER demanosylation, no gene assigned.
- YHL003C_M9_misf_G3 -> YHL003C_M9_misf_G4 in the endoplasmic reticulum. YHL003C M9 GPImisfoldII, no gene assigned.
- YHL003C_M9_misf_G4 -> YHL003C_M9_misf_G5 in the endoplasmic reticulum. YHL003C M9 sec Cue1p Ubc6p Ubc7p Hrd1p Hrd3p Der1p complex, no gene assigned.
- YHL003C_M9_misf_G4 -> YHL003C_M9_misf_G5 in the endoplasmic reticulum. YHL003C M9 ERADM2 sec Cue1p Ubc6p Ubc7p Doa10p complex, no gene assigned.
- YHL003C_M9_misf -> YHL003C_M9_misf2 in the endoplasmic reticulum. YHL003C M9 cycle accumulation, no gene assigned.
- 100 H2O + 100 ATP + YHL003C_M9_misf2 -> 100 H+ + 100 phosphate + 100 ADP + YHL003C_M9_misfolding_acc in the endoplasmic reticulum. YHL003C M9 cycle accumulation sec acc kar2p complex, no gene assigned.
- 4 Glucose(3)Mannose(9)GlucoseNAc(2)-PP-dolichol + YHR079C -> 4 dolichyl phosphate + YHR079C_G3M9 in the endoplasmic reticulum. YHR079C_ERNG_NG_OSTC_complex ER N-glycosylation, no gene assigned.
- 4 H2O + YHR079C_G3M9 -> 4 D-glucose + YHR079C_G2M9 in the endoplasmic reticulum. YHR079C_ERNG_FLI_NG_Cwh41p_complex ER Glycan trimming I, no gene assigned.
- 4 H2O + YHR079C_G2M9 -> 4 D-glucose + YHR079C_G1M9 in the endoplasmic reticulum. YHR079C_ERNG_FLII_NG_Rot2p_complex ER Glycan trimming II, no gene assigned.
- 4 H2O + YHR079C_G1M9 -> 4 D-glucose + YHR079C_M9 in the endoplasmic reticulum. YHR079C_ERNG_FLIII_NG_Rot2p_complex ER Glycan trimming III, no gene assigned.
- 4 H2O + YHR079C_M9 -> 4 D-mannose + YHR079C_M8 in the endoplasmic reticulum. YHR079C_ERNG_FLIV_NG_Mns1p_complex ER demanosylation I, no gene assigned.
- H2O + GTP + YHR079C_M8 -> H+ + phosphate + GDP + YHR079C_M8_COP_coated in the endoplasmic reticulum. YHR079C_M8_COPII_TransM_ERGL1B_sec_Sec12p_Sar1p_Sec23p_Sec24p_Bet1p_Bos1p_complex Pre budding complex forming for soluble proteins, no gene assigned.
- 28 H2O + 28 ATP + YHR079C_M9 -> 28 H+ + 28 phosphate + 28 ADP + YHR079C_M9_misf in the endoplasmic reticulum. YHR079C M9 ERAD misfold sec Kar2p complex, no gene assigned.
- YHR079C_M9_misf -> YHR079C_M9_misf_G1 in the endoplasmic reticulum. YHR079C M9 ERAD2B, no gene assigned.
- 4 H2O + YHR079C_M9_misf_G1 -> 4 D-mannose + YHR079C_M9_misf_G2 in the endoplasmic reticulum. YHR079C_M9_ER demanosylation_s_ERAD3A_sec_Mns1p_complex, no gene assigned.
- 4 H2O + YHR079C_M9_misf_G2 -> 4 D-mannose + YHR079C_M9_misf_G3 in the endoplasmic reticulum. YHR079C_M9_ERNG_FL_NG_Htm1p_Pdi1P complex ER demanosylation, no gene assigned.
- YHR079C_M9_misf_G3 -> YHR079C_M9_misf_G4 in the endoplasmic reticulum. YHR079C M9 GPImisfoldII, no gene assigned.
- YHR079C_M9_misf_G4 -> YHR079C_M9_misf_G5 in the endoplasmic reticulum. YHR079C M9 sec Cue1p Ubc6p Ubc7p Hrd1p Hrd3p Der1p complex, no gene assigned.
- YHR079C_M9_misf_G4 -> YHR079C_M9_misf_G5 in the endoplasmic reticulum. YHR079C M9 ERADM2 sec Cue1p Ubc6p Ubc7p Doa10p complex, no gene assigned.
- YHR079C_M9_misf -> YHR079C_M9_misf2 in the endoplasmic reticulum. YHR079C M9 cycle accumulation, no gene assigned.
- 280 H2O + 280 ATP + YHR079C_M9_misf2 -> 280 H+ + 280 phosphate + 280 ADP + YHR079C_M9_misfolding_acc in the endoplasmic reticulum. YHR079C M9 cycle accumulation sec acc kar2p complex, no gene assigned.
- Glucose(3)Mannose(9)GlucoseNAc(2)-PP-dolichol + YHR092C -> dolichyl phosphate + YHR092C_G3M9 in the endoplasmic reticulum. YHR092C_ERNG_NG_OSTC_complex ER N-glycosylation, no gene assigned.
- H2O + YHR092C_G3M9 -> D-glucose + YHR092C_G2M9 in the endoplasmic reticulum. YHR092C_ERNG_FLI_NG_Cwh41p_complex ER Glycan trimming I, no gene assigned.
- H2O + YHR092C_G2M9 -> D-glucose + YHR092C_G1M9 in the endoplasmic reticulum. YHR092C_ERNG_FLII_NG_Rot2p_complex ER Glycan trimming II, no gene assigned.
- H2O + YHR092C_G1M9 -> D-glucose + YHR092C_M9 in the endoplasmic reticulum. YHR092C_ERNG_FLIII_NG_Rot2p_complex ER Glycan trimming III, no gene assigned.
- H2O + YHR092C_M9 -> D-mannose + YHR092C_M8 in the endoplasmic reticulum. YHR092C_ERNG_FLIV_NG_Mns1p_complex ER demanosylation I, no gene assigned.
- H2O + GTP + YHR092C_M8 -> H+ + phosphate + GDP + YHR092C_M8_COP_coated in the endoplasmic reticulum. YHR092C_M8_COPII_TransM_ERGL1B_sec_Sec12p_Sar1p_Sec23p_Sec24p_Bet1p_Bos1p_complex Pre budding complex forming for soluble proteins, no gene assigned.
- 14 H2O + 14 ATP + YHR092C_M9 -> 14 H+ + 14 phosphate + 14 ADP + YHR092C_M9_misf in the endoplasmic reticulum. YHR092C M9 ERAD misfold sec Kar2p complex, no gene assigned.
- YHR092C_M9_misf -> YHR092C_M9_misf_G1 in the endoplasmic reticulum. YHR092C M9 ERAD2B, no gene assigned.
- H2O + YHR092C_M9_misf_G1 -> D-mannose + YHR092C_M9_misf_G2 in the endoplasmic reticulum. YHR092C_M9_ER demanosylation_s_ERAD3A_sec_Mns1p_complex, no gene assigned.
- H2O + YHR092C_M9_misf_G2 -> D-mannose + YHR092C_M9_misf_G3 in the endoplasmic reticulum. YHR092C_M9_ERNG_FL_NG_Htm1p_Pdi1P complex ER demanosylation, no gene assigned.
- YHR092C_M9_misf_G3 -> YHR092C_M9_misf_G4 in the endoplasmic reticulum. YHR092C M9 GPImisfoldII, no gene assigned.
- YHR092C_M9_misf_G4 -> YHR092C_M9_misf_G5 in the endoplasmic reticulum. YHR092C_M9_Survaliancecplx formation of misfoled protein_Yos9p_Hrd3p_Hrd1p_Usa1p_Der1p, no gene assigned.
- YHR092C_M9_misf -> YHR092C_M9_misf2 in the endoplasmic reticulum. YHR092C M9 cycle accumulation, no gene assigned.
- 140 H2O + 140 ATP + YHR092C_M9_misf2 -> 140 H+ + 140 phosphate + 140 ADP + YHR092C_M9_misfolding_acc in the endoplasmic reticulum. YHR092C M9 cycle accumulation sec acc kar2p complex, no gene assigned.
- 6-(alpha-D-glucosaminyl)-O-acyl-1-phosphatidyl-1D-myo-inositol + dolichyl D-mannosyl phosphate -> dolichyl phosphate + 6-O-(alpha-D-mannosyl-(1-4)-alpha-D-glucosaminyl)-O-acyl-1-phosphatidyl-1D-myo-inositol in the endoplasmic reticulum. GPI-anchor assembly, step 5, encoded by PBN1 and GPI14 and ARV1.
- dolichyl D-mannosyl phosphate + 6-O-{2-O-((2-aminoethyl)phosphoryl)-alpha-D-mannosyl-(1-4)-alpha-D-glucosaminyl}-O-acyl-1-phosphatidyl-1D-myo-inositol -> dolichyl phosphate + 6-O-{alpha-D-mannosyl-(1-6)-2-O-((2-aminoethyl)phosphoryl)-alpha-D-mannosyl-(1-4)-alpha-D-glucosaminyl}-O-acyl-1-phosphatidyl-1D-myo-inositol in the endoplasmic reticulum. GPI-anchor assembly, step 7, encoded by GPI18.
- dolichyl D-mannosyl phosphate + 6-O-{alpha-D-mannosyl-(1-6)-2-O-((2-aminoethyl)phosphoryl)-alpha-D-mannosyl-(1-4)-alpha-D-glucosaminyl}-O-acyl-1-phosphatidyl-1D-myo-inositol -> dolichyl phosphate + 6-O-{alpha-D-mannosyl-(1-2)-alpha-D-mannosyl-(1-6)-2-O-((2-aminoethyl)phosphoryl)-alpha-D-mannosyl-(1-4)-alpha-D-glucosaminyl}-O-acyl-1-phosphatidyl-1D-myo-inositol in the endoplasmic reticulum. GPI-anchor assembly, step 8, encoded by GPI10.
- dolichyl D-mannosyl phosphate + 6-O-{alpha-D-mannosyl-(1-2)-alpha-D-mannosyl-(1-6)-2-O-((2-aminoethyl)phosphoryl)-alpha-D-mannosyl-(1-4)-alpha-D-glucosaminyl}-O-acyl-1-phosphatidyl-1D-myo-inositol -> dolichyl phosphate + 6-O-alpha-D-mannosyl-(1-2)-{alpha-D-mannosyl-(1-2)-alpha-D-mannosyl-(1-6)-2-O-((2-aminoethyl)phosphoryl)-alpha-D-mannosyl-(1-4)-alpha-D-glucosaminyl}-O-acyl-1-phosphatidyl-1D-myo-inositol in the endoplasmic reticulum. GPI-anchor assembly, step 9, encoded by SMP3.
- 3 dolichyl D-mannosyl phosphate + YJL137C -> 3 dolichyl phosphate + YJL137C_OG_M1 in the endoplasmic reticulum. YJL137C_OG_EROG_Pmt2p_Pmt5p_Pmt1p_Pmt6p_Pmt4p_Pmt3p_complex ER O-glycosylation, no gene assigned.
- 10 H2O + 10 ATP + YJL137C_OG_M1 -> 10 H+ + 10 phosphate + 10 ADP + YJL137C_OG_M1_misf in the endoplasmic reticulum. YJL137C OG M1 ERAD misfold sec Kar2p complex, no gene assigned.
- YJL137C_OG_M1_misf -> YJL137C_OG_M1_misf_G1 in the endoplasmic reticulum. YJL137C OG M1 ERAD2B, no gene assigned.
- YJL137C_OG_M1_misf_G1 -> YJL137C_OG_M1_misf_G2 in the endoplasmic reticulum. YJL137C_OG_M1_ER no real function3, no gene assigned.
- YJL137C_OG_M1_misf_G2 -> YJL137C_OG_M1_misf_G3 in the endoplasmic reticulum. YJL137C_OG_M1_ER no real function4, no gene assigned.
- YJL137C_OG_M1_misf_G3 -> YJL137C_OG_M1_misf_G4 in the endoplasmic reticulum. YJL137C OG M1 GPImisfoldII, no gene assigned.
- YJL137C_OG_M1_misf_G4 -> YJL137C_OG_M1_misf_G5 in the endoplasmic reticulum. YJL137C_OG_M1_Survaliancecplx formation of misfoled protein_Yos9p_Hrd3p_Hrd1p_Usa1p_Der1p, no gene assigned.
- YJL137C_OG_M1_misf -> YJL137C_OG_M1_misf2 in the endoplasmic reticulum. YJL137C OG M1 cycle accumulation, no gene assigned.
- 100 H2O + 100 ATP + YJL137C_OG_M1_misf2 -> 100 H+ + 100 phosphate + 100 ADP + YJL137C_OG_M1_misfolding_acc in the endoplasmic reticulum. YJL137C OG M1 cycle accumulation sec acc kar2p complex, no gene assigned.
- H2O + GTP + YJL137C_OG_M1 -> H+ + phosphate + GDP + YJL137C_OG_M1_COP_coated in the endoplasmic reticulum. YJL137C_OG_M1_s_COPII_normal_ERGL1A_sec_Sec12p_Sar1p_Sec23p_Sec24p_Erv29p_Bet1p_Bos1p_complex Pre budding complex forming for soluble proteins, no gene assigned.
- 2 dolichyl D-mannosyl phosphate + YKR058W -> 2 dolichyl phosphate + YKR058W_OG_M1 in the endoplasmic reticulum. YKR058W_OG_EROG_Pmt2p_Pmt5p_Pmt1p_Pmt6p_Pmt4p_Pmt3p_complex ER O-glycosylation, no gene assigned.
- 15 H2O + 15 ATP + YKR058W_OG_M1 -> 15 H+ + 15 phosphate + 15 ADP + YKR058W_OG_M1_misf in the endoplasmic reticulum. YKR058W OG M1 ERAD misfold sec Kar2p complex, no gene assigned.
- YKR058W_OG_M1_misf -> YKR058W_OG_M1_misf_G1 in the endoplasmic reticulum. YKR058W OG M1 ERAD2B, no gene assigned.
- YKR058W_OG_M1_misf_G1 -> YKR058W_OG_M1_misf_G2 in the endoplasmic reticulum. YKR058W_OG_M1_ER no real function3, no gene assigned.
- YKR058W_OG_M1_misf_G2 -> YKR058W_OG_M1_misf_G3 in the endoplasmic reticulum. YKR058W_OG_M1_ER no real function4, no gene assigned.
- YKR058W_OG_M1_misf_G3 -> YKR058W_OG_M1_misf_G4 in the endoplasmic reticulum. YKR058W OG M1 GPImisfoldII, no gene assigned.
- YKR058W_OG_M1_misf_G4 -> YKR058W_OG_M1_misf_G5 in the endoplasmic reticulum. YKR058W_OG_M1_Survaliancecplx formation of misfoled protein_Yos9p_Hrd3p_Hrd1p_Usa1p_Der1p, no gene assigned.
- YKR058W_OG_M1_misf -> YKR058W_OG_M1_misf2 in the endoplasmic reticulum. YKR058W OG M1 cycle accumulation, no gene assigned.
- 150 H2O + 150 ATP + YKR058W_OG_M1_misf2 -> 150 H+ + 150 phosphate + 150 ADP + YKR058W_OG_M1_misfolding_acc in the endoplasmic reticulum. YKR058W OG M1 cycle accumulation sec acc kar2p complex, no gene assigned.
- H2O + GTP + YKR058W_OG_M1 -> H+ + phosphate + GDP + YKR058W_OG_M1_COP_coated in the endoplasmic reticulum. YKR058W_OG_M1_s_COPII_normal_ERGL1A_sec_Sec12p_Sar1p_Sec23p_Sec24p_Erv29p_Bet1p_Bos1p_complex Pre budding complex forming for soluble proteins, no gene assigned.
- 0.0899596 dolichyl D-mannosyl phosphate + dummyER_DSB_GPI_G6 -> 0.0899596 dolichyl phosphate + dummyER_DSB_GPI_G6_OG_M1 in the endoplasmic reticulum. dummyER_DSB_GPI_G6_OG_EROG_Pmt2p_Pmt5p_Pmt1p_Pmt6p_Pmt4p_Pmt3p_complex ER O-glycosylation, no gene assigned.
- 0.192971 Glucose(3)Mannose(9)GlucoseNAc(2)-PP-dolichol + dummyER_DSB_GPI_G6_OG_M1 -> 0.192971 dolichyl phosphate + dummyER_DSB_GPI_G6_OG_M1_G3M9 in the endoplasmic reticulum. dummyER_DSB_GPI_G6_OG_M1_ERNG_NG_OSTC_complex ER N-glycosylation, no gene assigned.
- 0.192971 H2O + dummyER_DSB_GPI_G6_OG_M1_G3M9 -> 0.192971 D-glucose + dummyER_DSB_GPI_G6_OG_M1_G2M9 in the endoplasmic reticulum. dummyER_DSB_GPI_G6_OG_M1_ERNG_FLI_NG_Cwh41p_complex ER Glycan trimming I, no gene assigned.
- 0.192971 H2O + dummyER_DSB_GPI_G6_OG_M1_G2M9 -> 0.192971 D-glucose + dummyER_DSB_GPI_G6_OG_M1_G1M9 in the endoplasmic reticulum. dummyER_DSB_GPI_G6_OG_M1_ERNG_FLII_NG_Rot2p_complex ER Glycan trimming II, no gene assigned.
- 0.192971 H2O + dummyER_DSB_GPI_G6_OG_M1_G1M9 -> 0.192971 D-glucose + dummyER_DSB_GPI_G6_OG_M1_M9 in the endoplasmic reticulum. dummyER_DSB_GPI_G6_OG_M1_ERNG_FLIII_NG_Rot2p_complex ER Glycan trimming III, no gene assigned.
- 0.192971 H2O + dummyER_DSB_GPI_G6_OG_M1_M9 -> 0.192971 D-mannose + dummyER_DSB_GPI_G6_OG_M1_M8 in the endoplasmic reticulum. dummyER_DSB_GPI_G6_OG_M1_ERNG_FLIV_NG_Mns1p_complex ER demanosylation I, no gene assigned.
- H2O + GTP + dummyER_DSB_GPI_G6_OG_M1_M8 -> H+ + phosphate + GDP + dummyER_DSB_GPI_G6_OG_M1_M8_GPI_G1_COP in the endoplasmic reticulum. dummyER_DSB_GPI_G6_OG_M1_M8_COPII_GPI_ERGL1C_sec_Sec12p_Sar1p_Sec23p_Sec24p_Emp24p_Erp1p_Erp2p_Erv25p_Bos1p_Bet1p_complex Pre budding complex forming for GPI-anchored proteins, no gene assigned.
- dummyER_DSB_GPI_G6_OG_M1_M9 -> dummyER_DSB_GPI_G6_OG_M1_M9_misf in the endoplasmic reticulum. dummyER DSB GPI G6 OG M1 M9 ERAD misfold sec Kar2p complex, no gene assigned.
- 0.140443 glutathione + dummyER_DSB_GPI_G6_OG_M1_M9_misf -> 0.140443 H+ + 0.0702217 glutathione disulfide + dummyER_DSB_GPI_G6_OG_M1_M9_misf_G1 in the endoplasmic reticulum. dummyER DSB GPI G6 OG M1 M9 ERAD2A sec Pdi1p complex, no gene assigned.
- 0.192971 H2O + dummyER_DSB_GPI_G6_OG_M1_M9_misf_G1 -> 0.192971 D-mannose + dummyER_DSB_GPI_G6_OG_M1_M9_misf_G2 in the endoplasmic reticulum. dummyER_DSB_GPI_G6_OG_M1_M9_ER demanosylation_s_ERAD3A_sec_Mns1p_complex, no gene assigned.